One subsystem of workspaceFinalTests12thSep (franciscozorrilla/Chalmers-iGEM2018), a genome-scale metabolic model of an organism or community that the file does not name: 79 reactions and 11 genes.

1. acetyl-CoA C-acyltransferase (octanoyl-CoA), EC 2.3.1.16
   3-oxodecanoyl-CoA + CoA => acetyl-CoA + octanoyl-CoA  (system)
   Genes: KQC43355.1
   Note: Reaction included by getModelFromHomology

2. peroxisomal acyl-CoA thioesterase, EC 3.1.2.2
   H2O + octanoyl-CoA => CoA + H+ + octanoate  (system)
   Genes: KQC42956.1
   Note: Reaction included by getModelFromHomology

3. acyl-CoA oxidase (octanoyl-CoA), EC 1.3.3.6
   octanoyl-CoA + oxygen => hydrogen peroxide + trans-oct-2-enoyl-CoA  (system)
   Genes: KQC44054.1
   Note: Reaction included by getModelFromHomology

4. acetyl-CoA C-acyltransferase (decanoyl-CoA), EC 2.3.1.16
   3-oxolauroyl-CoA + CoA => acetyl-CoA + decanoyl-CoA  (system)
   Genes: KQC43355.1
   Note: Reaction included by getModelFromHomology

5. acyl-CoA oxidase (decanoyl-CoA), EC 1.3.3.6
   decanoyl-CoA + oxygen => hydrogen peroxide + trans-dec-2-enoyl-CoA  (system)
   Genes: KQC44054.1
   Note: Reaction included by getModelFromHomology

6. peroxisomal acyl-CoA thioesterase, EC 3.1.2.2
   decanoyl-CoA + H2O => CoA + decanoate + H+  (system)
   Genes: KQC42956.1
   Note: Reaction included by getModelFromHomology

7. 3-oxoacyl-ACP reductase (3-hydroxybutanoyl-ACP), EC 1.1.1.100
   H+ + NADPH + acetoacetyl-ACP => NADP(+) + 3-hydroxybutanoyl-ACP  (system)
   Genes: KQC42680.1
   Note: Reaction included by getModelFromHomology

8. 3-oxoacyl-ACP reductase (3-hydroxyhexanoyl-ACP), EC 1.1.1.100
   H+ + NADPH + 3-oxo-hexanoyl-ACP => NADP(+) + 3-hydroxyhexanoyl-ACP  (system)
   Genes: KQC42680.1
   Note: Reaction included by getModelFromHomology

9. 3-oxoacyl-ACP reductase (3-hydroxyoctanoyl-ACP), EC 1.1.1.100
   H+ + NADPH + 3-oxo-octanoyl-ACP => NADP(+) + 3-hydroxyoctanoyl-ACP  (system)
   Genes: KQC42680.1
   Note: Reaction included by getModelFromHomology

10. acetyl-CoA C-acyltransferase (acetyl-CoA), EC 2.3.1.16
   acetoacetyl-CoA + CoA => 2 acetyl-CoA  (system)
   Genes: KQC43355.1
   Note: Reaction included by getModelFromHomology

11. acetyl-CoA C-acyltransferase (butanoyl-CoA), EC 2.3.1.16
   CoA + 3-oxohexanoyl-CoA => acetyl-CoA + butanoyl-CoA  (system)
   Genes: KQC43355.1
   Note: Reaction included by getModelFromHomology

12. peroxisomal acyl-CoA thioesterase (4:0), EC 3.1.2.2
   H2O + butanoyl-CoA => CoA + H+ + butyrate  (system)
   Genes: KQC42956.1
   Note: Reaction included by getModelFromHomology

13. acyl-CoA oxidase (butanoyl-CoA), EC 1.3.3.6
   oxygen + butanoyl-CoA => hydrogen peroxide + but-2-enoyl-CoA  (system)
   Genes: KQC44054.1
   Note: Reaction included by getModelFromHomology

14. acetyl-CoA C-acyltransferase (hexanoyl-CoA), EC 2.3.1.16
   CoA + 3-oxooctanoyl-CoA => acetyl-CoA + hexanoyl-CoA  (system)
   Genes: KQC43355.1
   Note: Reaction included by getModelFromHomology

15. peroxisomal acyl-CoA thioesterase (6:0), EC 3.1.2.2
   H2O + hexanoyl-CoA => CoA + H+ + hexanoate  (system)
   Genes: KQC42956.1
   Note: Reaction included by getModelFromHomology

16. acyl-CoA oxidase (hexanoyl-CoA), EC 1.3.3.6
   oxygen + hexanoyl-CoA => hydrogen peroxide + trans-hex-2-enoyl-CoA  (system)
   Genes: KQC44054.1
   Note: Reaction included by getModelFromHomology

17. acetyl-CoA C-acyltransferase (cis-tetradec-7-enoyl-CoA), EC 2.3.1.16
   CoA + 3-oxo-cis-hexadec-9-enoyl-CoA => acetyl-CoA + cis-tetradec-7-enoyl-CoA  (system)
   Genes: KQC43355.1
   Note: Reaction included by getModelFromHomology

18. acyl-CoA oxidase (cis-tetradec-7-enoyl-CoA), EC 1.3.3.6
   oxygen + cis-tetradec-7-enoyl-CoA => hydrogen peroxide + trans-2,cis-7-tetradecadienoyl-CoA  (system)
   Genes: KQC44054.1
   Note: Reaction included by getModelFromHomology

19. acetyl-CoA C-acyltransferase (cis-dodec-5-enoyl-CoA), EC 2.3.1.16
   CoA + 3-oxo-cis-tetradec-7-enoyl-CoA => acetyl-CoA + cis-dodec-5-enoyl-CoA  (system)
   Genes: KQC43355.1
   Note: Reaction included by getModelFromHomology

20. acyl-CoA oxidase (cis-dodec-5-enoyl-CoA), EC 1.3.3.6
   oxygen + cis-dodec-5-enoyl-CoA => hydrogen peroxide + trans-2,cis-5-dodecadienoyl-CoA  (system)
   Genes: KQC44054.1
   Note: Reaction included by getModelFromHomology

21. acetyl-CoA C-acyltransferase (cis-dec-3-enoyl-CoA), EC 2.3.1.16
   CoA + 3-oxo-cis-dodec-5-enoyl-CoA => acetyl-CoA + cis-dec-3-enoyl-CoA  (system)
   Genes: KQC43355.1
   Note: Reaction included by getModelFromHomology

22. acetyl-CoA C-acyltransferase (cis-hexadec-7-enoyl-CoA), EC 2.3.1.16
   CoA + 3-oxo-cis-octadec-9-enoyl-CoA => acetyl-CoA + cis-hexadec-7-enoyl-CoA  (system)
   Genes: KQC43355.1
   Note: Reaction included by getModelFromHomology

23. acyl-CoA oxidase (cis-hexadec-7-enoyl-CoA), EC 1.3.3.6
   oxygen + cis-hexadec-7-enoyl-CoA => hydrogen peroxide + trans-2,cis-7-hexadecadienoyl-CoA  (system)
   Genes: KQC44054.1
   Note: Reaction included by getModelFromHomology

24. acetyl-CoA C-acyltransferase (cis-tetradec-5-enoyl-CoA), EC 2.3.1.16
   CoA + 3-oxo-cis-hexadec-7-enoyl-CoA => acetyl-CoA + cis-tetradec-5-enoyl-CoA  (system)
   Genes: KQC43355.1
   Note: Reaction included by getModelFromHomology

25. acyl-CoA oxidase (cis-tetradec-5-enoyl-CoA), EC 1.3.3.6
   oxygen + cis-tetradec-5-enoyl-CoA => hydrogen peroxide + trans-2,cis-5-tetradecadienoyl-CoA  (system)
   Genes: KQC44054.1
   Note: Reaction included by getModelFromHomology

26. acetyl-CoA C-acyltransferase (cis-dodec-3-enoyl-CoA), EC 2.3.1.16
   CoA + 3-oxo-cis-tetradec-5-enoyl-CoA => acetyl-CoA + cis-dodec-3-enoyl-CoA  (system)
   Genes: KQC43355.1
   Note: Reaction included by getModelFromHomology

27. acetyl-CoA C-acyltransferase (palmitoyl-CoA), EC 2.3.1.16
   3-oxooctadecanoyl-CoA + CoA => acetyl-CoA + palmitoyl-CoA  (system)
   Genes: KQC43355.1
   Note: Reaction included by getModelFromHomology

28. acyl-CoA oxidase (hexadecanoyl-CoA), EC 1.3.3.6
   oxygen + palmitoyl-CoA => hexadec-2-enoyl-CoA + hydrogen peroxide  (system)
   Genes: KQC44054.1
   Note: Reaction included by getModelFromHomology

29. peroxisomal acyl-CoA thioesterase, EC 3.1.2.2
   H2O + palmitoyl-CoA => CoA + H+ + palmitate  (system)
   Genes: KQC42956.1
   Note: Reaction included by getModelFromHomology

30. elongase II (3-oxooctadecanoyl-CoA), EC 2.3.1.199
   H+ + malonyl-CoA + palmitoyl-CoA => 3-oxooctadecanoyl-CoA + CO2 + CoA  (system)
   Genes: KQC42449.1 or KQC43145.1 or KQC45241.1
   Note: Reaction included by getModelFromHomology

31. B-ketoacyl-CoA reductase (3-hydroxyoctadecanoyl-CoA), EC 1.1.1.330
   3-oxooctadecanoyl-CoA + H+ + NADPH => 3-hydroxyoctadecanoyl-CoA + NADP(+)  (system)
   Genes: KQC45565.1
   Note: Reaction included by getModelFromHomology

32. B-hydroxyacyl-CoA dehydratase (trans-octadec-2-enoyl-CoA), EC 4.2.1.134
   3-hydroxyoctadecanoyl-CoA <=> H2O + trans-octadec-2-enoyl-CoA  (system)
   Genes: KQC43059.1
   Note: Reaction included by getModelFromHomology

33. trans-2-enoyl-CoA reductase (n-C18:0CoA), EC 1.3.1.93
   H+ + NADPH + trans-octadec-2-enoyl-CoA => NADP(+) + stearoyl-CoA  (system)
   Genes: KQC44979.1
   Note: Reaction included by getModelFromHomology

34. acyl-CoA oxidase (octadecanoyl-CoA), EC 1.3.3.6
   oxygen + stearoyl-CoA => hydrogen peroxide + trans-octadec-2-enoyl-CoA  (system)
   Genes: KQC44054.1
   Note: Reaction included by getModelFromHomology

35. peroxisomal acyl-CoA thioesterase, EC 3.1.2.2
   H2O + stearoyl-CoA => CoA + H+ + stearate  (system)
   Genes: KQC42956.1
   Note: Reaction included by getModelFromHomology

36. elongase II or III (3-oxoicosanoyl-CoA), EC 2.3.1.199
   H+ + malonyl-CoA + stearoyl-CoA => CO2 + CoA + 3-oxoicosanoyl-CoA  (system)
   Genes: KQC42449.1 or KQC43145.1 or KQC45241.1
   Note: Reaction included by getModelFromHomology

37. B-ketoacyl-CoA reductase (3-hydroxyicosanoyl-CoA), EC 1.1.1.330
   H+ + NADPH + 3-oxoicosanoyl-CoA => NADP(+) + 3-hydroxyicosanoyl-CoA  (system)
   Genes: KQC45565.1
   Note: Reaction included by getModelFromHomology

38. B-hydroxyacyl-CoA dehydratase (trans-icos-2-enoyl-CoA), EC 4.2.1.134
   3-hydroxyicosanoyl-CoA <=> H2O + trans-icos-2-enoyl-CoA  (system)
   Genes: KQC43059.1
   Note: Reaction included by getModelFromHomology

39. trans-2-enoyl-CoA reductase (n-C20:0CoA), EC 1.3.1.93
   H+ + NADPH + trans-icos-2-enoyl-CoA => NADP(+) + icosanoyl-CoA  (system)
   Genes: KQC44979.1
   Note: Reaction included by getModelFromHomology

40. elongase II or III (3-oxodocosanoyl-CoA), EC 2.3.1.199
   H+ + malonyl-CoA + icosanoyl-CoA => CO2 + CoA + 3-oxodocosanoyl-CoA  (system)
   Genes: KQC42449.1 or KQC43145.1 or KQC45241.1
   Note: Reaction included by getModelFromHomology

41. B-ketoacyl-CoA reductase (3-hydroxydocosanoyl-CoA), EC 1.1.1.330
   H+ + NADPH + 3-oxodocosanoyl-CoA => NADP(+) + 3-hydroxydocosanoyl-CoA  (system)
   Genes: KQC45565.1
   Note: Reaction included by getModelFromHomology

42. B-hydroxyacyl-CoA dehydratase (trans-docos-2-enoyl-CoA), EC 4.2.1.134
   3-hydroxydocosanoyl-CoA <=> H2O + trans-docos-2-enoyl-CoA  (system)
   Genes: KQC43059.1
   Note: Reaction included by getModelFromHomology

43. trans-2-enoyl-CoA reductase (n-C22:0CoA), EC 1.3.1.93
   H+ + NADPH + trans-docos-2-enoyl-CoA => NADP(+) + docosanoyl-CoA  (system)
   Genes: KQC44979.1
   Note: Reaction included by getModelFromHomology

44. elongase II or III (3-oxotetracosanoyl-CoA), EC 2.3.1.199
   H+ + malonyl-CoA + docosanoyl-CoA => CO2 + CoA + 3-oxotetracosanoyl-CoA  (system)
   Genes: KQC42449.1 or KQC43145.1 or KQC45241.1
   Note: Reaction included by getModelFromHomology

45. B-ketoacyl-CoA reductase (3-hydroxytetracosanoyl-CoA), EC 1.1.1.330
   H+ + NADPH + 3-oxotetracosanoyl-CoA => NADP(+) + 3-hydroxytetracosanoyl-CoA  (system)
   Genes: KQC45565.1
   Note: Reaction included by getModelFromHomology

46. B-hydroxyacyl-CoA dehydratase (trans-tetracos-2-enoyl-CoA), EC 4.2.1.134
   3-hydroxytetracosanoyl-CoA <=> H2O + trans-tetracos-2-enoyl-CoA  (system)
   Genes: KQC43059.1
   Note: Reaction included by getModelFromHomology

47. trans-2-enoyl-CoA reductase (n-C24:0CoA), EC 1.3.1.93
   H+ + NADPH + trans-tetracos-2-enoyl-CoA => NADP(+) + tetracosanoyl-CoA  (system)
   Genes: KQC44979.1
   Note: Reaction included by getModelFromHomology

48. elongase III (3-oxohexacosanoyl-CoA), EC 2.3.1.199
   H+ + malonyl-CoA + tetracosanoyl-CoA => 3-oxohexacosanoyl-CoA + CO2 + CoA  (system)
   Genes: KQC42449.1 or KQC43145.1 or KQC45241.1
   Note: Reaction included by getModelFromHomology

49. acetyl-CoA C-acyltransferase (tetracosanoyl-CoA), EC 2.3.1.16
   3-oxohexacosanoyl-CoA + CoA => acetyl-CoA + tetracosanoyl-CoA  (system)
   Genes: KQC43355.1
   Note: Reaction included by getModelFromHomology

50. acyl-CoA oxidase (tetracosanoyl-CoA), EC 1.3.3.6
   oxygen + tetracosanoyl-CoA => hydrogen peroxide + trans-tetracos-2-enoyl-CoA  (system)
   Genes: KQC44054.1
   Note: Reaction included by getModelFromHomology

51. B-ketoacyl-CoA reductase ((S)-3-hydroxyhexacosanoyl-CoA), EC 1.1.1.330
   3-oxohexacosanoyl-CoA + H+ + NADPH => (S)-3-hydroxyhexacosanoyl-CoA + NADP(+)  (system)
   Genes: KQC45565.1
   Note: Reaction included by getModelFromHomology

52. B-hydroxyacyl-CoA dehydratase (trans-hexacos-2-enoyl-CoA), EC 4.2.1.134
   (S)-3-hydroxyhexacosanoyl-CoA <=> H2O + trans-hexacos-2-enoyl-CoA  (system)
   Genes: KQC43059.1
   Note: Reaction included by getModelFromHomology

53. trans-2-enoyl-CoA reductase (n-C26:0CoA), EC 1.3.1.93
   H+ + NADPH + trans-hexacos-2-enoyl-CoA => hexacosanoyl-CoA + NADP(+)  (system)
   Genes: KQC44979.1
   Note: Reaction included by getModelFromHomology

54. acyl-CoA oxidase (hexacosanoyl-CoA), EC 1.3.3.6
   hexacosanoyl-CoA + oxygen => hydrogen peroxide + trans-hexacos-2-enoyl-CoA  (system)
   Genes: KQC44054.1
   Note: Reaction included by getModelFromHomology

55. acetyl-CoA C-acyltransferase (docosanoyl-CoA), EC 2.3.1.16
   CoA + 3-oxotetracosanoyl-CoA => acetyl-CoA + docosanoyl-CoA  (system)
   Genes: KQC43355.1
   Note: Reaction included by getModelFromHomology

56. acyl-CoA oxidase (docosanoyl-CoA), EC 1.3.3.6
   oxygen + docosanoyl-CoA => hydrogen peroxide + trans-docos-2-enoyl-CoA  (system)
   Genes: KQC44054.1
   Note: Reaction included by getModelFromHomology

57. acetyl-CoA C-acyltransferase (icosanoyl-CoA), EC 2.3.1.16
   CoA + 3-oxodocosanoyl-CoA => acetyl-CoA + icosanoyl-CoA  (system)
   Genes: KQC43355.1
   Note: Reaction included by getModelFromHomology

58. acyl-CoA oxidase (icosanoyl-CoA), EC 1.3.3.6
   oxygen + icosanoyl-CoA => hydrogen peroxide + trans-icos-2-enoyl-CoA  (system)
   Genes: KQC44054.1
   Note: Reaction included by getModelFromHomology

59. acetyl-CoA C-acyltransferase (stearoyl-CoA), EC 2.3.1.16
   CoA + 3-oxoicosanoyl-CoA => acetyl-CoA + stearoyl-CoA  (system)
   Genes: KQC43355.1
   Note: Reaction included by getModelFromHomology

60. stearoyl-CoA desaturase (n-C18:0CoA -> n-C18:1CoA), ER membrane, EC 1.14.19.1
   H+ + NADH + oxygen + stearoyl-CoA => 2 H2O + NAD + oleoyl-CoA  (system)
   Genes: KQC43926.1
   Note: Reaction included by getModelFromHomology

61. peroxisomal acyl-CoA thioesterase (18:1), EC 3.1.2.2
   H2O + oleoyl-CoA => CoA + H+ + oleate  (system)
   Genes: KQC42956.1
   Note: Reaction included by getModelFromHomology

62. acyl-CoA oxidase (oleoyl-CoA), EC 1.3.3.6
   oleoyl-CoA + oxygen => hydrogen peroxide + trans-2,cis-9-octadecadienoyl-CoA  (system)
   Genes: KQC44054.1
   Note: Reaction included by getModelFromHomology

63. palmitoyl-CoA desaturase (n-C16:0CoA -> n-C16:1CoA), ER membrane, EC 1.14.19.1
   H+ + NADH + oxygen + palmitoyl-CoA => 2 H2O + NAD + palmitoleoyl-CoA(4-)  (system)
   Genes: KQC43926.1
   Note: Reaction included by getModelFromHomology

64. peroxisomal acyl-CoA thioesterase (16:1), EC 3.1.2.2
   H2O + palmitoleoyl-CoA(4-) => CoA + H+ + palmitoleate  (system)
   Genes: KQC42956.1
   Note: Reaction included by getModelFromHomology

65. acyl-CoA oxidase (palmitoleoyl-CoA), EC 1.3.3.6
   oxygen + palmitoleoyl-CoA(4-) => hydrogen peroxide + trans-2,cis-9-hexadecadienoyl-CoA  (system)
   Genes: KQC44054.1
   Note: Reaction included by getModelFromHomology

66. acetyl-CoA C-acyltransferase (myristoyl-CoA), EC 2.3.1.16
   3-oxopalmitoyl-CoA + CoA => acetyl-CoA + myristoyl-CoA  (system)
   Genes: KQC43355.1
   Note: Reaction included by getModelFromHomology

67. acyl-CoA oxidase (tetradecanoyl-CoA), EC 1.3.3.6
   myristoyl-CoA + oxygen => hydrogen peroxide + trans-tetradec-2-enoyl-CoA  (system)
   Genes: KQC44054.1
   Note: Reaction included by getModelFromHomology

68. B-hydroxyacyl-CoA dehydratase (trans-tetradec-2-enoyl-CoA), EC 4.2.1.134
   (S)-3-hydroxytetradecanoyl-CoA <=> H2O + trans-tetradec-2-enoyl-CoA  (system)
   Genes: KQC43059.1
   Note: Reaction included by getModelFromHomology

69. trans-2-enoyl-CoA reductase (n-C14:0CoA), EC 1.3.1.93
   H+ + NADPH + trans-tetradec-2-enoyl-CoA => myristoyl-CoA + NADP(+)  (system)
   Genes: KQC44979.1
   Note: Reaction included by getModelFromHomology

70. peroxisomal acyl-CoA thioesterase, EC 3.1.2.2
   H2O + myristoyl-CoA => CoA + H+ + myristate  (system)
   Genes: KQC42956.1
   Note: Reaction included by getModelFromHomology

71. elongase I (3-oxopalmitoyl-CoA), EC 2.3.1.199
   H+ + malonyl-CoA + myristoyl-CoA => 3-oxopalmitoyl-CoA + CO2 + CoA  (system)
   Genes: KQC42449.1 or KQC43145.1 or KQC45241.1
   Note: Reaction included by getModelFromHomology

72. B-ketoacyl-CoA reductase ((S)-3-hydroxypalmitoyl-CoA), EC 1.1.1.330
   3-oxopalmitoyl-CoA + H+ + NADPH => (S)-3-hydroxypalmitoyl-CoA + NADP(+)  (system)
   Genes: KQC45565.1
   Note: Reaction included by getModelFromHomology

73. B-hydroxyacyl-CoA dehydratase (trans-hexadec-2-enoyl-CoA), EC 4.2.1.134
   (S)-3-hydroxypalmitoyl-CoA <=> H2O + trans-hexadec-2-enoyl-CoA  (system)
   Genes: KQC43059.1
   Note: Reaction included by getModelFromHomology

74. trans-2-enoyl-CoA reductase (n-C16:0CoA), EC 1.3.1.93
   H+ + NADPH + trans-hexadec-2-enoyl-CoA => NADP(+) + palmitoyl-CoA  (system)
   Genes: KQC44979.1
   Note: Reaction included by getModelFromHomology

75. acetyl-CoA C-acyltransferase (lauroyl-CoA), EC 2.3.1.16
   3-oxotetradecanoyl-CoA + CoA => acetyl-CoA + lauroyl-CoA  (system)
   Genes: KQC43355.1
   Note: Reaction included by getModelFromHomology

76. acyl-CoA oxidase (dodecanoyl-CoA), EC 1.3.3.6
   lauroyl-CoA + oxygen => hydrogen peroxide + trans-dodec-2-enoyl-CoA  (system)
   Genes: KQC44054.1
   Note: Reaction included by getModelFromHomology

77. peroxisomal acyl-CoA thioesterase, EC 3.1.2.2
   H2O + lauroyl-CoA => CoA + H+ + laurate  (system)
   Genes: KQC42956.1
   Note: Reaction included by getModelFromHomology

78. elongase I (3-oxotetradecanoyl-CoA), EC 2.3.1.199
   H+ + lauroyl-CoA + malonyl-CoA => 3-oxotetradecanoyl-CoA + CO2 + CoA  (system)
   Genes: KQC42449.1 or KQC43145.1 or KQC45241.1
   Note: Reaction included by getModelFromHomology

79. B-ketoacyl-CoA reductase ((S)-3-hydroxytetradecanoyl-CoA), EC 1.1.1.330
   3-oxotetradecanoyl-CoA + H+ + NADPH => (S)-3-hydroxytetradecanoyl-CoA + NADP(+)  (system)
   Genes: KQC45565.1
   Note: Reaction included by getModelFromHomology

Subsystem: Biosynthesis of unsaturated fatty acids